Nicotinate and nicotinamide metabolism in Chlamydomonas reinhardtii
Subsystem of creinhardtii (AuReMe/aureme_docker), a genome-scale metabolic model of Chlamydomonas reinhardtii. It holds 20 reactions and 24 genes.

reaction | equation | compartment | EC | gene rule | PMID
ANNAn: ATP:nicotinamide-nucleotide adenylyltransferase, nucleus | ATP + Nicotinate D-ribonucleotide + H+ <=> Diphosphate + Deamino-NAD+ | nucleus | - | Cre14.g626950.t1.1 | -
ANNATn: ATP:nicotinamide-nucleotide adenylyltransferase, nucleus | ATP + Nicotinamide mononucleotide + 2 H+ <=> Diphosphate + NAD+ | nucleus | 2.7.7.1, 2.7.7.18 | Cre14.g626950.t1.1 | -
NNor: NADPH:NAD+ oxidoreductase | NADPH + NAD+ <=> NADP+ + NADH | mitochondria | - | Cre01.g054500.t1.2 | -
AN2PT: ATP:NAD+ 2'-phosphotransferase | ATP + NAD+ => ADP + NADP+ + H+ | cytosol | - | Cre12.g560600.t1.1 or Cre07.g322950.t1.2 or Cre10.g431650.t1.2 | -
DNGALh: deamido-NAD+:L-glutamine amido-ligase (AMP-forming), chloroplast | ATP + Deamino-NAD+ + L-Glutamine + H2O => AMP + Diphosphate + NAD+ + L-Glutamate + 2 H+ | chloroplast | 6.3.5.1 | Cre10.g435250.t1.1 | -
N2PH: NADP+ 2'-phosphohydrolase | Phosphate + NAD+ => NADP+ + H2O | cytosol | - | - | -
NPH: NAD+ phosphohydrolase | NAD+ + H2O => AMP + Nicotinamide mononucleotide + 3 H+ | cytosol | 3.6.1.22, 3.6.1.9 | Cre03.g184400.t1.2 | -
ANNAT: ATP:nicotinamide-nucleotide adenylyltransferase | ATP + Nicotinamide mononucleotide + 2 H+ <=> Diphosphate + NAD+ | cytosol | 2.7.7.1, 2.7.7.18 | Cre14.g626950.t1.1 | -
NAPT: nicotinamide phosphoribosyltransferase | Nicotinamide mononucleotide + Diphosphate <=> Nicotinamide + 5-Phospho-alpha-D-ribose 1-diphosphate | cytosol | 2.4.2.12 | Cre03.g188800.t1.1 | -
NAAH: nicotinamide amidohydrolase | Nicotinamide + H2O => Nicotinate + Ammonium | cytosol | - | Cre10.g448500.t1.1 or Cre02.g081350.t1.1 | -
NARP: nicotinamide ribonucleotide phosphohydrolase | Nicotinamide mononucleotide + H2O => N-Ribosylnicotinamide + Phosphate | cytosol | - | Cre03.g180450.t1.2 or Cre03.g180550.t1.2 or Cre03.g180600.t1.1 | -
ASPO2m: L-aspartate:oxygen oxidoreductase | L-Aspartate + O2 => Iminoaspartate + Hydrogen peroxide + H+ | mitochondria | - | Cre12.g528450.t1.2 | -
QULNS: quinolinate synthase | Dihydroxyacetone phosphate + Iminoaspartate => 2 H2O + Phosphate + Quinolinate | mitochondria | 2.5.1.72 | Cre06.g251450.t1.1 | -
NNDPR: nicotinate-nucleotide diphosphorylase (carboxylating) | 2 H+ + 5-Phospho-alpha-D-ribose 1-diphosphate + Quinolinate => CO2 + Nicotinate D-ribonucleotide + Diphosphate | mitochondria | 2.4.2.19 | Cre02.g141200.t1.2 | -
ANNA: ATP:nicotinamide-nucleotide adenylyltransferase | ATP + Nicotinate D-ribonucleotide + H+ <=> Diphosphate + Deamino-NAD+ | cytosol | - | Cre14.g626950.t1.1 | -
DNGAL: deamido-NAD+:L-glutamine amido-ligase (AMP-forming) | ATP + Deamino-NAD+ + L-Glutamine + H2O => AMP + Diphosphate + NAD+ + L-Glutamate + H+ | cytosol | - | Cre10.g435250.t1.1 | -
DNNH: deamino-NAD+ nucleotidohydrolase | Deamino-NAD+ + H2O => AMP + Nicotinate D-ribonucleotide + 2 H+ | cytosol | - | Cre16.g658075.t1.1 or Cre03.g189450.t1.2 or Cre03.g189500.t1.2 or Cre08.g367800.t1.2 or Cre06.g285200.t1.1 or Cre08.g373550.t1.2 or Cre02.g106500.t1.2 or Cre03.g184400.t1.2 or Cre09.g396900.t1.2 | -
NRPH: nicotinate D-ribonucleotide phosphohydrolase | Nicotinate D-ribonucleotide + H2O <=> Nicotinate D-ribonucleoside + Phosphate | cytosol | - | Cre03.g180450.t1.2 or Cre03.g180550.t1.2 or Cre03.g180600.t1.1 | -
NRS: nicotinate D-ribonucleotide synthase (ATP) | Nicotinate D-ribonucleoside + ATP => Nicotinate D-ribonucleotide + ADP + H+ | cytosol | - | - | -
NADS1: deamido-NAD+:ammonia ligase (AMP-forming) | ATP + Deamino-NAD+ + Ammonium => AMP + Diphosphate + NAD+ + H+ | cytosol | 6.3.1.5, 6.3.5.1 | Cre10.g435250.t1.1 | -

Genes: Cre14.g626950.t1.1, Cre03.g188800.t1.1, Cre01.g054500.t1.2, Cre03.g180450.t1.2, Cre03.g180550.t1.2, Cre03.g180600.t1.1, Cre12.g560600.t1.1, Cre07.g322950.t1.2, Cre10.g431650.t1.2, Cre10.g435250.t1.1, Cre16.g658075.t1.1, Cre03.g189450.t1.2, Cre03.g189500.t1.2, Cre08.g367800.t1.2, Cre06.g285200.t1.1, Cre08.g373550.t1.2, Cre02.g106500.t1.2, Cre03.g184400.t1.2, Cre09.g396900.t1.2, Cre10.g448500.t1.1, Cre02.g081350.t1.1, Cre12.g528450.t1.2, Cre06.g251450.t1.1, Cre02.g141200.t1.2